Glycolysis/gluconeogenesis in Klebsiella pneumoniae subsp pneumoniae KPNIH5
Subsystem of AGORA2 Klebsiella pneumoniae subsp pneumoniae KPNIH5, a genome-scale metabolic model of Klebsiella pneumoniae subsp pneumoniae KPNIH5, version 2.01. It holds 37 reactions and 97 genes.
Reactions are grouped by the subsystem they have in other AGORA2 strains.

- H2O + Salicin 6-phosphate -> 2-(Hydroxymethyl)phenol + D-Glucose 6-phosphate in the cytoplasm. 6-phospho-beta-glucosidase (EC 3.2.1.86), encoded by WP_002914881.1 or KPNIH5_RS09400 or WP_002914970.1 or WP_002912837.1 or WP_002916322.1 or KPNIH5_RS15390 or KPNIH5_RS04720 or WP_002901977.1 or WP_002886908.1 or KPNIH5_RS19110 or WP_004148093.1 or WP_002895865.1 or KPNIH5_RS07815 or KPNIH5_RS25840 or WP_002913829.1 or KPNIH5_RS15850. MetaNetX MNXR68225.
- D-Glucose 6-phosphate <-> beta-D-glucose 6-phosphate in the cytoplasm. alpha-D-Glucose 6-phosphate ketol-isomerase (EC 5.3.1.9), encoded by WP_002884631.1 or KPNIH5_RS15115. MetaNetX MNXR69084.
- beta-D-glucose 6-phosphate <-> D-Fructose 6-phosphate in the cytoplasm. beta-D-Glucose 6-phosphate ketol-isomerase (EC 5.3.1.9), encoded by KPNIH5_RS15115 or WP_002884631.1. MetaNetX MNXR82946.
- ATP + D-Fructose 6-phosphate -> ADP + D-Fructose 1,6-bisphosphate + H+ in the cytoplasm. Phosphofructokinase (EC 2.7.1.11), encoded by 1087444.3.2825_23.peg or 1087444.3.3038_22.peg or 1087444.3.3069_22.peg. MetaNetX MNXR102507.
- D-Fructose 1,6-bisphosphate <-> Dihydroxyacetone phosphate + Glyceraldehyde 3-phosphate in the cytoplasm. Fructose-Bisphosphate Aldolase (EC 4.1.2.13), encoded by 1087444.3.1756_5.peg or 1087444.3.340_4.peg or 1087444.3.988_5.peg. Rhea 14732; KEGG R01068; MetaNetX MNXR99459.
- Dihydroxyacetone phosphate <-> Glyceraldehyde 3-phosphate in the cytoplasm. Triose-Phosphate Isomerase (EC 5.3.1.1), encoded by 1087444.3.4403_45.peg. KEGG R01015; MetaNetX MNXR104918.
- Glyceraldehyde 3-phosphate + NAD+ + phosphate <-> 3-Phospho-D-glyceroyl phosphate + H+ + NADH in the cytoplasm. Glyceraldehyde-3-Phosphate Dehydrogenase (EC 1.2.1.12, 1.2.1.59), no gene assigned. Rhea 10303; KEGG R01061; MetaNetX MNXR100040.
- 3-Phospho-D-glyceroyl phosphate + H2O -> 3-Phospho-D-glycerate + H+ + phosphate in the cytoplasm. Acylphosphatase (EC 3.6.1.7), encoded by KPNIH5_RS24595. KEGG R01515; MetaNetX MNXR95410.
- 3-Phospho-D-glycerate + ATP <-> 3-Phospho-D-glyceroyl phosphate + ADP in the cytoplasm. Phosphoglycerate Kinase (EC 2.7.2.3), encoded by 1087444.3.1757_30.peg. Rhea 14804; KEGG R01512; MetaNetX MNXR102538.
- Glyceraldehyde 3-phosphate + NADP+ + phosphate <-> 3-Phospho-D-glyceroyl phosphate + H+ + NADPH in the cytoplasm. D-Glyceraldehyde-3-phosphate:NADP+ oxidoreductase(phosphorylating) (EC 1.2.1.13, 1.2.1.59), encoded by 1087444.3.4894_12.peg. MetaNetX MNXR50925.
- D-Glycerate 2-phosphate <-> 3-Phospho-D-glycerate in the cytoplasm. Phosphoglycerate Mutase (EC 5.4.2.1, 5.4.2.11, 5.4.2.12), encoded by 1087444.3.1196_33.peg or 1087444.3.2422_33.peg or 1087444.3.3149_33.peg or 1087444.3.3934_34.peg. Rhea 15904; KEGG R01518; MetaNetX MNXR102547.
- D-Fructose 1,6-bisphosphate + H2O -> D-Fructose 6-phosphate + phosphate in the cytoplasm. Fructose-Bisphosphatase (EC 3.1.3.11), encoded by 1087444.3.3411_8.peg or 1087444.3.4399_10.peg. MetaNetX MNXR99465.
- D-Glucose 6-phosphate <-> D-Fructose 6-phosphate in the cytoplasm. Glucose-6-Phosphate Isomerase (EC 5.3.1.9), encoded by 1087444.3.2559_27.peg. MetaNetX MNXR102535.
- D-Glucose 1-phosphate <-> D-Glucose 6-phosphate in the cytoplasm. Phosphoglucomutase (EC 5.4.2.2, 5.4.2.5, 5.4.2.8), encoded by KPNIH5_RS07020. KEGG R08639; MetaNetX MNXR102548.
- H2O + Salicin 6-phosphate -> 2-(Hydroxymethyl)phenol + beta-D-glucose 6-phosphate in the cytoplasm. Salicin 6 phosphate glucohydrolase (EC 3.2.1.86), encoded by KPNIH5_RS17060 or WP_002886908.1 or WP_004148093.1 or WP_002895865.1 or KPNIH5_RS19110 or KPNIH5_RS25840 or KPNIH5_RS07815 or KPNIH5_RS15850 or WP_002913829.1 or KPNIH5_RS09400 or WP_002914970.1 or WP_002914881.1 or WP_002916322.1 or WP_002912837.1 or KPNIH5_RS15390 or WP_002901977.1 or KPNIH5_RS04720 or WP_002913829.1 or KPNIH5_RS15850 or KPNIH5_RS07815 or KPNIH5_RS25840 or KPNIH5_RS19110 or WP_004148093.1 or WP_002895865.1 or WP_002886908.1 or WP_002901977.1 or KPNIH5_RS04720 or KPNIH5_RS15390 or WP_002912837.1 or WP_002916322.1 or KPNIH5_RS09400 or WP_002914970.1 or WP_002914881.1. MetaNetX MNXR54928.
- Arbutin 6-phosphate + H2O -> D-Glucose 6-phosphate + Hydroquinone in the cytoplasm. Arbutin 6-phosphate glucohydrolase (EC 3.2.1.86), encoded by KPNIH5_RS15390 or KPNIH5_RS04720 or WP_002901977.1 or WP_002914881.1 or KPNIH5_RS09400 or WP_002914970.1 or WP_002916322.1 or WP_002912837.1 or KPNIH5_RS25840 or KPNIH5_RS07815 or KPNIH5_RS15850 or WP_002913829.1 or WP_002886908.1 or WP_004148093.1 or WP_002895865.1 or KPNIH5_RS19110. MetaNetX MNXR80352.
- Arbutin 6-phosphate + H2O -> beta-D-glucose 6-phosphate + Hydroquinone in the cytoplasm. Arbutin 6-phosphate glucohydrolase (EC 3.2.1.86), encoded by KPNIH5_RS17060 or KPNIH5_RS15390 or KPNIH5_RS04720 or WP_002901977.1 or WP_002914881.1 or KPNIH5_RS09400 or WP_002914970.1 or WP_002912837.1 or WP_002916322.1 or KPNIH5_RS07815 or KPNIH5_RS25840 or WP_002913829.1 or KPNIH5_RS15850 or WP_002886908.1 or KPNIH5_RS19110 or WP_004148093.1 or WP_002895865.1 or WP_002912837.1 or WP_002916322.1 or WP_002914881.1 or WP_002914970.1 or KPNIH5_RS09400 or KPNIH5_RS04720 or WP_002901977.1 or KPNIH5_RS15390 or KPNIH5_RS19110 or WP_002895865.1 or WP_004148093.1 or WP_002886908.1 or WP_002913829.1 or KPNIH5_RS15850 or KPNIH5_RS07815 or KPNIH5_RS25840. MetaNetX MNXR79708.
- Ethanol + NAD+ <-> Acetaldehyde + H+ + NADH in the cytoplasm. alcohol dehydrogenase (ethanol) (EC 1.1.1.1, 1.1.1.71), encoded by WP_002886990.1 or KPNIH5_RS21185 or WP_002901714.1 or WP_004151585.1 or KPNIH5_RS16390 or WP_002901258.1 or KPNIH5_RS03325 or WP_004151427.1 or KPNIH5_RS0128715 or WP_004151164.1 or KPNIH5_RS17800 or KPNIH5_RS05985 or WP_002904422.1 or KPNIH5_RS13930 or WP_004151585.1 or KPNIH5_RS16390 or WP_002886990.1 or WP_002901714.1 or KPNIH5_RS21185 or KPNIH5_RS03325 or WP_002901258.1 or KPNIH5_RS0128715 or WP_004151164.1 or WP_004151427.1 or KPNIH5_RS17800 or KPNIH5_RS05985 or WP_002904422.1 or KPNIH5_RS13930. Rhea 25293; KEGG R00754; MetaNetX MNXR95725.
- Acetaldehyde + H2O + NAD+ -> Acetate + 2 H+ + NADH in the cytoplasm. Aldehyde Dehydrogenase (Acetaldehyde, NAD) (EC 1.2.1.3, 1.2.1.5), encoded by WP_002901243.1 or WP_002915818.1 or WP_004151810.1 or WP_004151779.1 or WP_004151035.1 or KPNIH5_RS14465 or WP_004150814.1 or WP_004152003.1 or KPNIH5_RS02810 or WP_004151568.1 or KPNIH5_RS18970. Rhea 25297; KEGG R00710; MetaNetX MNXR95749.
- Acetate + ATP + CoA -> Acetyl-CoA + AMP + Diphosphate in the cytoplasm. Acetyl Coenzyme A Synthetase (EC 6.2.1.1), encoded by WP_002885145.1 or KPNIH5_RS14785. Rhea 23179; KEGG R00235; MetaNetX MNXR95413.
- S-Acetyldihydrolipoamide + CoA <-> Acetyl-CoA + dihydrolipoamide in the cytoplasm. pyruvate dehydrogenase (dihydrolipoamide) reversible (EC 2.3.1.12), encoded by KPNIH5_RS22400 or KPNIH5_RS07270. MetaNetX MNXR55828.
- dihydrolipoamide + NAD+ -> H+ + lipoamide + NADH in the cytoplasm. pyruvate dehydrogenase (dihydrolipoamide dehydrogenase) (EC 1.8.1.4), encoded by KPNIH5_RS07275 or WP_004151782.1. MetaNetX MNXR55548.
- Acetaldehyde + Thiamine diphosphate <-> Hydroxy ethyl Thiamin diphosphate in the cytoplasm. Thiamin diphosphate carboxylase, encoded by KPNIH5_RS25030 or KPNIH5_RS25030. MetaNetX MNXR73687.
- D-Glyceraldehyde + H2O + NAD+ -> D-glycerate + 2 H+ + NADH in the cytoplasm. aldehyde dehydrogenase D glyceraldehyde NAD, encoded by WP_002901243.1 or WP_002915818.1 or WP_004152003.1 or WP_004150814.1 or KPNIH5_RS02810 or KPNIH5_RS18970 or WP_004151568.1 or WP_004151779.1 or WP_004151810.1 or WP_004151035.1 or KPNIH5_RS14465.
- 6-Phospho-beta-D-glucosyl-(1,4)-D-glucose + H2O -> D-Glucose 6-phosphate + D-glucose in the cytoplasm. 6-phospho-beta-glucosidase (EC 3.2.1.86), encoded by KPNIH5_RS07815 or KPNIH5_RS25840 or WP_002913829.1 or KPNIH5_RS15850 or WP_002886908.1 or KPNIH5_RS19110 or WP_004148093.1 or WP_002895865.1 or KPNIH5_RS15390 or KPNIH5_RS04720 or WP_002901977.1 or WP_002914881.1 or KPNIH5_RS09400 or WP_002914970.1 or WP_002912837.1 or WP_002916322.1 or WP_002912837.1 or WP_002916322.1 or WP_002914881.1 or KPNIH5_RS09400 or WP_002914970.1 or KPNIH5_RS04720 or WP_002901977.1 or KPNIH5_RS15390 or KPNIH5_RS19110 or WP_004148093.1 or WP_002895865.1 or WP_002886908.1 or WP_002913829.1 or KPNIH5_RS15850 or KPNIH5_RS07815 or KPNIH5_RS25840. MetaNetX MNXR93692.
- beta D-glucose <-> D-glucose in the cytoplasm. aldose 1-epimerase (glucose), reversible (EC 5.1.3.3), encoded by KPNIH5_RS15780 or WP_002914015.1 or KPNIH5_RS15765. MetaNetX MNXR93728.
- ATP + D-glucose -> ADP + D-Glucose 6-phosphate + H+ in the cytoplasm. Hexokinase (D-Glucose:ATP) (EC 2.7.1.1, 2.7.1.2), encoded by WP_002913377.1 or KPNIH5_RS25040 or KPNIH5_RS12815. Rhea 17828; KEGG R00299; MetaNetX MNXR100612.
- D-Glycerate 2-phosphate <-> H2O + Phosphoenolpyruvate in the cytoplasm. Enolase (EC 4.2.1.11), encoded by 1087444.3.2230_3.peg. Rhea 10167; KEGG R00658; MetaNetX MNXR97932.
- ADP + H+ + Phosphoenolpyruvate -> ATP + Pyruvate in the cytoplasm. Pyruvate Kinase (EC 2.7.1.40), encoded by 1087444.3.1542_36.peg or 1087444.3.2879_36.peg. Rhea 18160; KEGG R00200; MetaNetX MNXR103371.
- L-lactate + NAD+ <-> H+ + NADH + Pyruvate in the cytoplasm. L-Lactate Dehydrogenase (EC 1.1.1.27), encoded by KPNIH5_RS13655 or KPNIH5_RS17780 or WP_002904491.1 or KPNIH5_RS08445 or KPNIH5_RS08445 or WP_002904491.1 or KPNIH5_RS17780 or KPNIH5_RS13655. Rhea 23447; KEGG R00703; MetaNetX MNXR101040.
- ATP + H2O + Pyruvate -> AMP + 2 H+ + Phosphoenolpyruvate + phosphate in the cytoplasm. phosphoenolpyruvate synthase (EC 2.7.9.2), encoded by KPNIH5_RS13740 or WP_002909055.1. MetaNetX MNXR4414.
- ATP + D-Fructose 1-phosphate -> ADP + D-Fructose 1,6-bisphosphate + H+ in the cytoplasm. fructose-1-phosphate kinase (EC 2.7.1.56), encoded by (unknown gene and (KPNIH5_RS25730 or WP_002917970.1 or WP_002912941.1)) or KPNIH5_RS15775 or WP_002895144.1. MetaNetX MNXR2301.
- D-Glucose 1-phosphate + H2O -> D-glucose + phosphate in the cytoplasm. Glucose-1-phosphatase, irreversible, encoded by KPNIH5_RS24485.
- ATP + D-Glucose 1-phosphate + H+ -> ADP alpha-D-glucoside(2-) + Diphosphate in the cytoplasm. glucose-1-phosphate adenylyltransferase (EC 2.7.7.27), encoded by (WP_004151409.1 or KPNIH5_RS20825) and unknown gene. MetaNetX MNXR33815.
- ATP + beta D-glucose -> ADP + beta-D-glucose 6-phosphate + H+ in the cytoplasm. ATPD-glucose 6-phosphotransferase (EC 2.7.1.1), encoded by WP_002913377.1 or KPNIH5_RS25040 or KPNIH5_RS12815. MetaNetX MNXR5673.
- 3-Phospho-D-erythronate <-> H2O + Phosphoenol-4-deoxy-3-tetrulosonate in the cytoplasm. 3-Phospho-D-erythronate hydro-lyase, encoded by WP_004151109.1 or KPNIH5_RS25430.
- ATP + D-Tagatose 6-phosphate -> ADP + H+ + D-Tagatose 1,6-biphosphate in the cytoplasm. Phosphofructokinase (EC 2.7.1.11), encoded by ((WP_002912941.1 or WP_002917970.1 or KPNIH5_RS25730) and unknown gene) or KPNIH5_RS12690 or KPNIH5_RS12845 or WP_002910406.1 or KPNIH5_RS15775 or WP_002895144.1. MetaNetX MNXR4173.